Model Exported from COBRA Toolbox (emilpaulitz/PCM): MetaCyc:L-threonine biosynthesis
Organism: an organism or community that the file does not name
3 reactions and 3 genes.

1. H-Ser kinase (HSerK_h), EC 2.7.1.39
   Adenosine 5-triphosphate + Homoserine -> Adenosine 5-diphosphate + H+, proton + O-Phosphohomoserine  (chloroplast)
   Genes: ATBla_1_2G17480

2. O-phospho-L-homoserine phosphate-lyase (adding water;L-threonine-forming) (R01466_EXP_1), EC 4.2.3.1
   H2O, water + O-Phosphohomoserine -> Orthophosphate + L-Threonine  (chloroplast)
   Genes: ATBla_1_1G65010

3. O-phospho-L-homoserine phosphate-lyase (adding water;L-threonine-forming) (R01466_EXP_2), EC 4.2.3.1
   H2O, water + O-Phosphohomoserine -> Orthophosphate + L-Threonine  (chloroplast)
   Genes: ATBla_1_4G36760

Genes: ATBla_1_2G17480, ATBla_1_1G65010, ATBla_1_4G36760